Membrane Lipid Metabolism in Cryptosporidium hominis
Subsystem of all_models_refined (auz107/DS_Lab), a genome-scale metabolic model of Cryptosporidium hominis. It holds 12 reactions.
The model file names no subsystems; reactions are grouped by the subsystem or pathway that their identifiers have in BiGG, VMH, KEGG or MetaCyc, so a group may be only a fragment of its pathway.

reaction | equation | compartment | EC | gene rule | PMID
Acetyl-CoA carboxylase | ATP C10H12N5O13P3 + Acetyl-CoA + Bicarbonate -> H+ + ADP C10H12N5O10P2 + Malonyl CoA C24H33N7O19P3S + Phosphate | cytosol | 6.4.1.2 | - | -
Malonyl-CoA-ACP transacylase | Malonyl CoA C24H33N7O19P3S + ACP <-> CoA + Malonyl-[acyl-carrier protein] | cytosol | 2.3.1.-, 2.3.1.0, 2.3.1.39 | - | -
CDP-Diacylglycerol synthetase (Ecoli) | H+ + CTP C9H12N3O14P3 + 0.02 Phosphatidate (E.coli) <-> Diphosphate + 0.02 CDPdiacylglycerol (E coli) | cytosol | - | - | -
Phosphatidylserine syntase (Ecoli) | ser-L + 0.02 CDPdiacylglycerol (E coli) <-> H+ + CMP C9H12N3O8P + 0.02 Phosphatidylserine (Ecoli) | cytosol | - | - | -
Phosphatidylserine decarboxylase (Ecoli) | H+ + 0.02 Phosphatidylserine (Ecoli) -> CO2 + 0.02 Phosphatidylethanolamine (ecoli) | cytosol | 4.1.1.65 | - | -
3-hydroxyacyl-CoA dehydrogenase (acetoacetyl-CoA) | H+ + NADH + Acetoacetyl-CoA <-> NAD+ + (S)-3-Hydroxybutanoyl-CoA | cytosol | 1.1.1.35 | - | -
3-hydroxyacyl-CoA dehydrogenase (3-oxohexanoyl-CoA) | H+ + NADH + 3-Oxohexanoyl-CoA <-> NAD+ + (S)-3-Hydroxyhexanoyl-CoA | cytosol | 1.1.1.211, 1.1.1.35 | - | -
3-hydroxyacyl-CoA dehydrogenase (3-oxooctanoyl-CoA) | H+ + NADH + 3-Oxooctanoyl-CoA <-> NAD+ + (S)-3-Hydroxyoctanoyl-CoA | cytosol | 1.1.1.211, 1.1.1.35 | - | -
3-hydroxyacyl-CoA dehydrogenase (3-oxodecanoyl-CoA) | H+ + NADH + 3-Oxodecanoyl-CoA <-> NAD+ + (S)-3-Hydroxydecanoyl-CoA | cytosol | 1.1.1.211, 1.1.1.35 | - | -
3-hydroxyacyl-CoA dehydrogenase (3-oxododecanoyl-CoA) | H+ + NADH + 3-Oxododecanoyl-CoA <-> NAD+ + (S)-3-Hydroxydodecanoyl-CoA | cytosol | 1.1.1.211, 1.1.1.35 | - | -
3-hydroxyacyl-CoA dehydrogenase (3-oxotetradecanoyl-CoA) | H+ + NADH + 3-Oxotetradecanoyl-CoA <-> NAD+ + (S)-3-Hydroxytetradecanoyl-CoA | cytosol | 1.1.1.211, 1.1.1.35 | - | -
3-hydroxyacyl-CoA dehydrogenase (3-oxohexadecanoyl-CoA) | H+ + NADH + 3-Oxohexadecanoyl-CoA <-> NAD+ + (S)-3-Hydroxyhexadecanoyl-CoA | cytosol | 1.1.1.211, 1.1.1.35 | - | -